L-glutamine biosynthesis I in an organism or community that the file does not name
Subsystem of C_symbiosum (DriesClose/Validation-PaRMMoSaHN), a genome-scale metabolic model of an organism or community that the file does not name. It holds 3 reactions and 2 genes.

1. L-Glutamate:ammonia ligase (ADP-forming), EC 6.3.1.2
   NH3 + ATP + L-Glutamate -> Phosphate + H+ + ADP + L-Glutamine  (cytosol)
   Genes: NOEMGP_00135 or NOEMGP_18745

2. glutamine synthetase, putative, EC 6.3.1.2
   NH3 + ATP + Undecaprenyl-diphospho-N-acetylmuramoyl-(N-acetylglucosamine)-L-alanyl-D-glutamyl-L-lysyl-D-alanyl-D-alanine -> Phosphate + H+ + ADP + Undecaprenyl-diphospho-N-acetylmuramoyl-(N-acetylglucosamine)-L-alanyl-D-glutaminyl-L-lysyl-D-alanyl-D-alanine  (cytosol)
   Genes: NOEMGP_00135 or NOEMGP_18745

3. glutamine synthetase, putative, EC 6.3.1.2
   NH3 + ATP + Undecaprenyl-diphospho-N-acetylmuramoyl--N-acetylglucosamine-L-ala-D-glu-meso-2-6-diaminopimeloyl-D-ala-D-ala -> Phosphate + H+ + ADP + Undecaprenyl-diphospho-N-acetylmuramoyl-(N-acetylglucosamine)-L-alanyl-D-glutaminyl-meso-2,6-diaminopimeloyl-D-alanyl-D-alanine  (cytosol)
   Genes: NOEMGP_00135 or NOEMGP_18745